iCTH659 (maranasgroup/iCTH669): Glycerophospholipid metabolism
Organism: an organism or community that the file does not name
4 reactions and 3 genes.
The model file names no subsystems; reactions are grouped by the subsystem or pathway that their identifiers have in BiGG, VMH, KEGG or MetaCyc, so a group may be only a fragment of its pathway.

1. CDP-diacylglycerol:phosphatidylglycerol 3-phosphatidyltransferase (CLS2), EC 2.7.8.-
   0.001 cpd11427_c + 0.001 Phosphatidylglycerol_c → 0.001 Cardiolipin_c + CMP_c + H plus c  (cytosol)
   Genes: GenBank_phospholipase_D/Transphosphatidylase_Clo1313_0853

2. Glycerol 3 phosphate dehydrogenase  NAD (G3PD1ir), EC 1.1.1.8, 1.1.1.94
   Glycerone phosphate c + H plus c + NADH_c → Glycerol 3 phosphate c + NAD_c  (cytosol)
   Genes: GenBank_NAD__dependent_glycerol__3__phosphate_dehydrogenase_domain_protein_Clo1313_1192

3. CDP-diacylglycerol:sn-glycerol-3-phosphate 3-phosphatidyltransferase (CDGPT), EC 2.7.8.5
   0.001 cpd11427_c + Glycerol 3 phosphate c → CMP_c + 0.001 cpd11454_c  (cytosol)
   Genes: GenBank_CDP__diacylglycerol/glycerol__3__phosphate_3__phosphatidyltransferase_Clo1313_1276

4. cardiolipin synthase (CLS), EC 2.7.8.-
   0.002 Phosphatidylglycerol_c → 0.001 Cardiolipin_c + Glycerol_c  (cytosol)
   Genes: GenBank_phospholipase_D/Transphosphatidylase_Clo1313_0853